# Cardiolipin Biosynthesis CL(a-13:0/i-20:0/i-15:0/a-15:0) (SMP0047998, PW048904)

Organism: Homo sapiens
Category: Disease

## Summary
Cardiolipin (CL) is an important component of the inner mitochondrial membrane where it constitutes about 20% of the total lipid composition. It is essential for the optimal function of numerous enzymes that are involved in mitochondrial energy metabolism. (Wikipedia) Cardiolipin biosynthesis occurs mainly in the mitochondria, but there also exists an alternative synthesis route for CDP-diacylglycerol that takes place in the endoplasmic reticulum. This second route may supplement this pathway. All membrane-localized enzymes are coloured dark green in the image. First, dihydroxyacetone phosphate (or glycerone phosphate) from glycolysis is used by the cytosolic enzyme glycerol-3-phosphate dehydrogenase [NAD(+)] to synthesize sn-glycerol 3-phosphate. Second, the mitochondrial outer membrane enzyme glycerol-3-phosphate acyltransferase esterifies an acyl-group to the sn-1 position of sn-glycerol 3-phosphate to form 1-acyl-sn-glycerol 3-phosphate (lysophosphatidic acid or LPA). Third, the enzyme 1-acyl-sn-glycerol-3-phosphate acyltransferase converts LPA into phosphatidic acid (PA or 1,2-diacyl-sn-glycerol 3-phosphate) by esterifying an acyl-group to the sn-2 position of the glycerol backbone. PA is then transferred to the inner mitochondrial membrane to continue cardiolipin synthesis. Fourth, magnesium-dependent phosphatidate cytidylyltransferase catalyzes the conversion of PA into CDP-diacylglycerol. Fifth, CDP-diacylglycerol--glycerol-3-phosphate 3-phosphatidyltransferase synthesizes phosphatidylglycerophosphate (PGP). Sixth, phosphatidylglycerophosphatase and protein-tyrosine phosphatase dephosphorylates PGP to form phosphatidylglycerol (PG). Last, cardiolipin synthase catalyzes the synthesis of cardiolipin by transferring a phosphatidyl group from a second CDP-diacylglycerol to PG. It requires a divalent metal cation cofactor. Newly synthesized cardiolipins undergo remodeling, a process carried out by the enzyme tafazzin. A mutated tafazzin gene disrupts this post-synthetic remodeling and causes Barth syndrome (BTHS), an X-linked human disease (PMID: 16973164). BTHS patients seem to lack acyl specificity and consequently, many potential cardiolipin species can exist (PMID: 16226238).

## Reactions
1. NADH + Dihydroxyacetone phosphate + Hydrogen Ion => NAD + Glycerol 3-phosphate; catalyst: Glycerol-3-phosphate dehydrogenase [NAD(+)], cytoplasmic (GPD1)
2. Anteisotridecanoyl-CoA + Glycerol 3-phosphate => Coenzyme A + LPA(a-13:0/0:0); catalyst: Glycerol-3-phosphate acyltransferase 1, mitochondrial (GPAM)
3. LPA(a-13:0/0:0) + Isoeicosanoyl-CoA => Coenzyme A + PA(a-13:0/i-20:0); catalyst: 1-acyl-sn-glycerol-3-phosphate acyltransferase epsilon (AGPAT5)
4. Cytidine triphosphate + PA(a-13:0/i-20:0) => CDP-DG(a-13:0/i-20:0) + Pyrophosphate; catalyst: Phosphatidate cytidylyltransferase 2 (CDS2); EC 2.7.7.41
5. CDP-DG(a-13:0/i-20:0) + Glycerol 3-phosphate => Cytidine monophosphate + PGP(a-13:0/i-20:0); catalyst: CDP-diacylglycerol--glycerol-3-phosphate 3-phosphatidyltransferase, mitochondrial (PGS1); EC 2.7.8.5
6. Water + PGP(a-13:0/i-20:0) => PG(a-13:0/i-20:0) + Phosphate; catalyst: Phosphatidylglycerophosphatase and protein-tyrosine phosphatase 1 (PTPMT1)
7. PG(a-13:0/i-20:0) + CDP-DG(i-15:0/a-15:0) => Cytidine monophosphate + CL(a-13:0/i-20:0/i-15:0/a-15:0); catalyst: Cardiolipin synthase (CRLS1)

## Linked pathways
Glycolysis via Dihydroxyacetone phosphate

## Proteins
Phosphatidate cytidylyltransferase 2 (CDS2, O95674); Cardiolipin synthase (CRLS1, Q9UJA2); CDP-diacylglycerol--glycerol-3-phosphate 3-phosphatidyltransferase, mitochondrial (PGS1, Q32NB8); Glycerol-3-phosphate acyltransferase 1, mitochondrial (GPAM, Q9HCL2); Glycerol-3-phosphate dehydrogenase [NAD(+)], cytoplasmic (GPD1, P21695); Phosphatidylglycerophosphatase and protein-tyrosine phosphatase 1 (PTPMT1, Q8WUK0); 1-acyl-sn-glycerol-3-phosphate acyltransferase epsilon (AGPAT5, Q9NUQ2)

## Metabolites
Anteisotridecanoyl-CoA; CDP-DG(a-13:0/i-20:0); CDP-DG(i-15:0/a-15:0); CL(a-13:0/i-20:0/i-15:0/a-15:0); Coenzyme A; Cytidine monophosphate; Cytidine triphosphate; Dihydroxyacetone phosphate; Glycerol 3-phosphate; Hydrogen Ion; Isoeicosanoyl-CoA; LPA(a-13:0/0:0); NAD; NADH; PA(a-13:0/i-20:0); PG(a-13:0/i-20:0); PGP(a-13:0/i-20:0); Phosphate; Pyrophosphate; Water

## References
PMID 16678169, PMID 21173190, PMID 22409430, PMID 18238778, PMID 16460752, PMID 24549054, PMID 7772607, PMID 14702039, PMID 17974005